One subsystem of Path2Models BMID000000142330, a genome-scale metabolic model of Bacillus thuringiensis MC28: 16 reactions and 19 genes.
The model assigns no subsystems; reactions are grouped by the KEGG pathway of their KEGG reaction, so a group may be only a fragment of its pathway. Arrows are two-way because the pipeline did not curate directions.

- H(+) + H2O + 4-Imidazolone-5-propanoate ⇌ H(+) + N-formimidoyl-L-glutamate(1-) in the intracellular. 4-imidazolone-5-propanoate amidohydrolase (EC 3.5.2.7), encoded by MC28_2794.
- H2O + N-formimidoyl-L-glutamate(1-) ⇌ formamide + L-glutamate in the intracellular. N-Formimino-L-glutamate formiminohydrolase (EC 3.5.3.8), encoded by MC28_2793.
- 3-(imidazol-4-yl)-2-oxopropyl phosphate(2-) + L-glutamate ⇌ L-histidinol phosphate(1-) + 2-oxoglutarate in the intracellular. 5-Amino-2-oxopentanoate:2-oxoglutarate aminotransferase (EC 2.6.1.9), encoded by MC28_0752 or MC28_2141.
- L-histidinol(1+) + phosphate ⇌ L-histidinol phosphate(1-) + H2O in the intracellular. L-Histidinol-phosphate phosphohydrolase (EC 3.1.3.15), encoded by MC28_0650.
- H(+) + D-erythro-1-(imidazol-4-yl)glycerol 3-phosphate(2-) + 5-amino-1-(5-phospho-D-ribosyl)imidazole-4-carboxamide(2-) + L-glutamate ⇌ 5-[(5-phospho-1-deoxy-D-ribulos-1-ylimino)methylamino]-1-(5-phospho-D-ribosyl)imidazole-4-carboxamide + L-glutamine zwitterion in the intracellular. R04558 (EC 2.4.2.-, 4.1.3.-), encoded by MC28_0647 or MC28_0645.
- 1-(5-phospho-D-ribosyl)-5-[(5-phospho-D-ribosylamino)methylideneamino]imidazole-4-carboxamide(4-) ⇌ 5-[(5-phospho-1-deoxy-D-ribulos-1-ylimino)methylamino]-1-(5-phospho-D-ribosyl)imidazole-4-carboxamide in the intracellular. N-(5'-Phospho-D-ribosylformimino)-5-amino-1- (5''-phospho-D-ribosyl)-4-imidazolecarboxamide ketol-isomerase (EC 5.3.1.16), encoded by MC28_0646.
- L-glutamate + 5-formimidoyltetrahydrofolate(2-) ⇌ N-formimidoyl-L-glutamate(1-) + (6S)-5,6,7,8-tetrahydrofolate in the intracellular. 5-Formiminotetrahydrofolate:L-glutamate N-formiminotransferase (EC 2.1.2.5, 4.3.1.4), encoded by MC28_2793.
- H(+) + 4-Imidazolone-5-propanoate ⇌ H(+) + H2O + trans-urocanate in the intracellular. 4,5-Dihydro-4-oxo-5-imidazolepropanoate hydro-lyase (EC 4.2.1.49), encoded by MC28_2795.
- NH4(+) + trans-urocanate ⇌ L-histidine zwitterion in the intracellular. L-histidine ammonia-lyase (urocanate-forming) (EC 4.3.1.3), encoded by MC28_2796.
- H2O + L-histidinal + NAD(+) ⇌ 2 H(+) + NADH(2-) + L-histidine zwitterion in the intracellular. L-histidinal:NAD+ oxidoreductase (EC 1.1.1.23), encoded by MC28_0643.
- H(+) + NADH(2-) + L-histidinal ⇌ L-histidinol(1+) + NAD(+) in the intracellular. L-Histidinol:NAD+ oxidoreductase (EC 1.1.1.23), encoded by MC28_0643.
- H2O + N(tele)-methylhistaminium + dioxygen ⇌ NH4(+) + hydrogen peroxide + 1-methylimidazole-4-acetaldehyde in the intracellular. N-Methylhistamine:oxygen oxidoreductase (deaminating) (copper-containing) (EC 1.4.3.4), encoded by MC28_1134 or MC28_1240 or MC28_C051.
- ATP + 5-phosphoribosyl diphosphate ⇌ diphosphate(3-) + 1-(5-phospho-D-ribosyl)-ATP in the intracellular. 1-(5-phospho-D-ribosyl)-ATP:diphosphate phospho-alpha-D-ribosyl-transferase (EC 2.4.2.17), encoded by MC28_0641 or MC28_0642.
- H(+) + diphosphate(3-) + 1-(5-phosphoribosyl)-5'-AMP ⇌ 1-(5-phospho-D-ribosyl)-ATP + H2O in the intracellular. Phosphoribosyl-ATP pyrophosphohydrolase (EC 3.6.1.31), encoded by MC28_0649.
- 3-(imidazol-4-yl)-2-oxopropyl phosphate(2-) + H2O ⇌ D-erythro-1-(imidazol-4-yl)glycerol 3-phosphate(2-) in the intracellular. D-erythro-1-(Imidazol-4-yl)glycerol 3-phosphate hydro-lyase (EC 4.2.1.19), encoded by MC28_0644.
- 1-(5-phospho-D-ribosyl)-5-[(5-phospho-D-ribosylamino)methylideneamino]imidazole-4-carboxamide(4-) ⇌ 1-(5-phosphoribosyl)-5'-AMP + H2O in the intracellular. 1-(5-phospho-D-ribosyl)-AMP 1,6-hydrolase (EC 3.5.4.19), encoded by MC28_0648.

Subsystem: Histidine metabolism